ARGSYN-SUCC-PWY in an organism or community that the file does not name
Subsystem of filtered-Reactions.tbl (DriesClose/Validation-PaRMMoSaHN), a genome-scale metabolic model of an organism or community that the file does not name. It holds 5 reactions and 6 genes.

1. hydrogen-carbonate:L-glutamine amido-ligase (ADP-forming, carbamate-phosphorylating) (rxn00414_c0), EC 6.3.5.5, 2.7.2.9
   H2O + 2 ATP + L-Glutamine + H2CO3 -> Phosphate + 2 H+ + 2 ADP + L-Glutamate + Carbamoylphosphate  (cytosol)
   Genes: EGBHEG_23000 and EGBHEG_23005

2. N2-succinyl-L-ornithine:2-oxoglutarate 5-aminotransferase (rxn02944_c0), EC 2.6.1.81
   2-Oxoglutarate + N2-Succinyl-L-ornithine <-> L-Glutamate + N-Succinyl-L-glutamate 5-semialdehyde  (cytosol)
   Genes: EGBHEG_08760 or EGBHEG_09505

3. L-Citrulline:L-aspartate ligase (AMP-forming) (rxn01434_c0), EC 6.3.4.5
   ATP + L-Aspartate + Citrulline -> PPi + 2 H+ + AMP + L-Argininosuccinate  (cytosol)
   Genes: EGBHEG_08785

4. 2-(Nomega-L-arginino)succinate arginine-lyase (fumarate-forming) (rxn00802_c0), EC 4.3.2.1
   L-Argininosuccinate <-> Fumarate + L-Arginine  (cytosol)
   Genes: EGBHEG_08780

5. rxn07456 (rxn07456_c0), EC 6.3.5.5, 2.7.2.9
   NH3 + 2 ATP + H2CO3 -> Phosphate + 2 H+ + 2 ADP + Carbamoylphosphate  (cytosol)
   Genes: EGBHEG_23000 and EGBHEG_23005

Genes: EGBHEG_23000, EGBHEG_23005, EGBHEG_08780, EGBHEG_08785, EGBHEG_08760, EGBHEG_09505